RA8 (SystemsBioinformatics/pub-data): D-galactarate degradation I
Organism: Pseudomonas putida KT2440
3 reactions and 5 genes.

reaction | equation | compartment | EC | gene rule | PMID
GALACTARDEHYDRA-RXN: galactarate dehydratase;D-galactarate dehydratase | galactarate -> 5-dehydro-4-deoxy-D-glucarate + H2O | system | 4.2.1.42 | PP_2834 or PP_3601 | -
TSA-REDUCT-RXN: tartronate semialdehyde reductase | NADH-P-OR-NOP + H+ + tartronate semialdehyde -> D-glycerate + NAD(P)+ | system | 1.1.1.60 | PP_1143 | -
GKI-RXN: glycerate 2-kinase | ATP + D-glycerate -> 2-phospho-D-glycerate + ADP + H+ | system | 2.7.1.165 | PP_3178 or PP_4300 | -

Genes: PP_3178, PP_4300, PP_2834, PP_3601, PP_1143